Fatty acid oxidation in Lactobacillus gasseri 202 4
Subsystem of AGORA2 Lactobacillus gasseri 202 4, a genome-scale metabolic model of Lactobacillus gasseri 202 4, version 2.01. It holds 11 reactions and 7 genes.
Reactions are grouped by the subsystem they have in other AGORA2 strains.

reaction | equation | compartment | EC | gene rule | PMID
ACACT2r: acetyl-CoA C-acyltransferase (butanoyl-CoA) (r) | Acetyl-CoA + Butanoyl-CoA ⇌ 3-Oxohexanoyl-CoA + CoA | cytoplasm | 2.3.1.16 | HMPREF0890_RS06405 or WP_003652262.1 or HMPREF0890_RS06405 | -
ACACT3r: acetyl-CoA C-acyltransferase (hexanoyl-CoA) (r) | Acetyl-CoA + Hexanoyl-CoA (n-C6:0CoA) ⇌ 3-Oxooctanoyl-CoA + CoA | cytoplasm | 2.3.1.16 | HMPREF0890_RS06405 or WP_003652262.1 | -
ACACT4r: acetyl-CoA C-acyltransferase (octanoyl-CoA) (r) | Acetyl-CoA + Octanoyl-CoA (n-C8:0CoA) ⇌ 3-Oxodecanoyl-CoA + CoA | cytoplasm | 2.3.1.16 | HMPREF0890_RS06405 or WP_003652262.1 | -
ACACT5r: acetyl-CoA C-acyltransferase (decanoyl-CoA) (r) | Acetyl-CoA + Decanoyl-CoA (n-C10:0CoA) ⇌ 3-Oxododecanoyl-CoA + CoA | cytoplasm | 2.3.1.16 | HMPREF0890_RS06405 or WP_003652262.1 | -
ACACT6r: acetyl-CoA C-acyltransferase (dodecanoyl-CoA) (r) | Acetyl-CoA + Dodecanoyl-CoA (n-C12:0CoA) ⇌ 3-Oxotetradecanoyl-CoA + CoA | cytoplasm | 2.3.1.16 | HMPREF0890_RS06405 or WP_003652262.1 | -
ACACT7r: acetyl-CoA C-acyltransferase (tetradecanoyl-CoA) (r) | Acetyl-CoA + Tetradecanoyl-CoA (n-C14:0CoA) ⇌ 3-oxopalmitoyl-CoA(4-) + CoA | cytoplasm | 2.3.1.16 | WP_003652262.1 or HMPREF0890_RS06405 | -
ACAH: O-Acylcarnitine acylhydrolase | H2O + O-Acylcarnitine ⇌ R total + L-Carnitine + H+ | cytoplasm | - | HMPREF0890_RS05290 | -
ACCOAC: Acetyl Coenzyme A Carboxylase | Acetyl-CoA + ATP + Bicarbonate → ADP + H+ + Malonyl-CoA + phosphate | cytoplasm | 6.4.1.2 | WP_035435174.1 | -
ACOATA: Acetyl Coenzyme A Acp Transacylase | acyl carrier protein + Acetyl-CoA ⇌ Acetyl-ACP + CoA | cytoplasm | 2.3.1.38 | - | -
ACACPT: acetyl-[acyl-carrier-protein]: malonateS-[acyl-carrier-protein]transferase | Malonate + Acetyl-ACP ⇌ Acetate + Malonyl-[acyl-carrier protein] | cytoplasm | - | WP_003651011.1 | -
PCOAAT: Palmitoyl-CoA:retinol O-acyltransferase | O2 + Palmitoyl-CoA (n-C16:0CoA) + All-trans-Retinol → Retinyl Palmitate + CoA + H2O | cytoplasm | - | WP_003651464.1 or HMPREF0890_RS03745 | -